Pentose and glucuronate interconversions in Brevundimonas bacteroides DSM 4726
Subsystem of AGORA 1.03 Brevundimonas bacteroides DSM 4726, a genome-scale metabolic model of Brevundimonas bacteroides DSM 4726. It holds 12 reactions and 11 genes.

- D-ribulose 5-phosphate(2-) <=> D-Arabinose 5-phosphate in the cytosol. arabinose-5-phosphate isomerase (EC 5.3.1.13), encoded by g.240103.CDS.374.
- D-Arabinose + ATP <=> ADP + D-Arabinose 5-phosphate + H+ in the cytosol. ATP:D-arabinose 5-phosphotransferase, encoded by g.240103.CDS.327 or g.240103.CDS.774.
- L-arabinitol + NADP+ <=> L-arabinose + H+ + NADPH in the cytosol. L-arabinitol:NADP oxidoreductase, encoded by g.240103.CDS.3037.
- L-arabinose <=> L-Ribulose in the cytosol. L-arabinose isomerase (EC 5.3.1.4, 5.3.1.5), no gene assigned.
- 2-Dehydro-3-deoxy-D-gluconate + ATP => 2-Dehydro-3-deoxy-D-gluconate 6-phosphate + ADP + H+ in the cytosol. 2-dehydro-3-deoxygluconokinase (EC 2.7.1.178, 2.7.1.45), encoded by g.240103.CDS.1770.
- D-ribose <=> D-ribulose in the cytosol. D ribose aldose ketose isomerase, encoded by g.240103.CDS.54.
- D-glucuronate <=> D-Fructuronate in the cytosol. glucuronate isomerase (D-glucuronate) (EC 5.3.1.12), encoded by g.240103.CDS.2452.
- D-Mannonate + NAD+ <=> D-Fructuronate + H+ + NADH in the cytosol. Mannonate oxidoreductase (EC 1.1.1.57), encoded by g.240103.CDS.2386.
- D-Galacturonate <=> D-Tagaturonate in the cytosol. glucuronate isomerase (D-galacturonate) (EC 5.3.1.12), encoded by g.240103.CDS.2452.
- L-Ribulose 5-phosphate <=> D-xylulose 5-phosphate(2-) in the cytosol. L-ribulose-phosphate 4-epimerase (EC 5.1.3.4), no gene assigned.
- H2O + 2 NAD+ + UDPglucose <=> 3 H+ + 2 NADH + UDP-D-glucuronate in the cytosol. UDPglucoseNAD+ oxidoreductase, encoded by g.240103.CDS.300 or g.240103.CDS.505.
- aldehydo-D-xylose <=> D-xylulose in the cytosol. xylose isomerase (EC 5.3.1.5), encoded by g.240103.CDS.2125.

Genes: g.240103.CDS.374, g.240103.CDS.3037, g.240103.CDS.327, g.240103.CDS.774, g.240103.CDS.1770, g.240103.CDS.54, g.240103.CDS.2452, g.240103.CDS.2386, g.240103.CDS.300, g.240103.CDS.505, g.240103.CDS.2125